AGORA2 Escherichia coli DEC11A: Nucleotide sugar metabolism
Organism: Escherichia coli DEC11A
6 reactions and 11 genes.

reaction | equation | compartment | EC | gene rule | PMID
GTP:alpha-D-glucose-1-phosphate guanylyltransferase | D-Glucose 1-phosphate + GTP + H+ => GDP-glucose + Diphosphate | cytosol | - | BE91_RS19750 or WP_000011600.1 | -
CDP-3,6-dideoxy-D-glucose 2-epimerase | CDP-3,6-dideoxy-D-glucose <=> CDP-3,6-dideoxy-D-mannose | cytosol | - | WP_000866672.1 or BE91_RS03845 | -
ADP:glucose-1-phosphate adenylyltransferase | ADP + D-Glucose 1-phosphate + H+ <=> ADP alpha-D-glucoside(2-) + phosphate | cytosol | - | WP_001090383.1 | -
Glucose-1-Phosphate Thymidylyltransferase | dTTP + D-Glucose 1-phosphate + H+ => dTDP-glucose(2-) + Diphosphate | cytosol | 2.7.7.24 | BE91_RS22830 or BE91_RS03830 | -
DTDPglucose 4, 6-Dehydratase | dTDP-glucose(2-) => dTDP-4-dehydro-6-deoxy-alpha-D-glucose(2-) + H2O | cytosol | 4.2.1.46 | WP_001226588.1 or BE91_RS03835 | -
ATP:D-ribose-5-phosphate 1-phosphotransferase | ATP + alpha-D-Ribose 5-phosphate <=> ADP + H+ + D-Ribose 1,5-bisphosphate | cytosol | - | WP_000068079.1 or BE91_RS17345 | -

Genes: BE91_RS19750, WP_000011600.1, WP_000866672.1, BE91_RS03845, WP_001090383.1, BE91_RS22830, BE91_RS03830, WP_000068079.1, BE91_RS17345, WP_001226588.1, BE91_RS03835